One subsystem of AGORA2 Providencia alcalifaciens DSM 30120, a genome-scale metabolic model of Providencia alcalifaciens DSM 30120, version 2.01: 33 reactions and 18 genes.
Reactions are grouped by the subsystem they have in other AGORA2 strains.

1. glucosamine-1-phosphate N-acetyltransferase, EC 2.3.1.157
   Acetyl-CoA + D-Glucosamine 1-phosphate -> N-Acetyl-D-glucosamine 1-phosphate + Coenzyme A + proton  (cytoplasm)
   Genes: 520999.6.3423_5_4.peg
   MetaNetX MNXR2417

2. glutamine synthetase (uaaAgld), EC 6.3.1.2
   ATP + Ammonium + Undecaprenyl-diphospho-N-acetylmuramoyl-(N-acetylglucosamine)-L-alanyl-D-glutamyl-L-lysyl-D-alanyl-D-alanine -> ADP + proton + hydrogenphosphate + Undecaprenyl-diphospho-N-acetylmuramoyl-(N-acetylglucosamine)-L-alanyl-D-glutaminyl-L-lysyl-D-alanyl-D-alanine  (cytoplasm)
   Genes: 520999.6.peg.2440
   MetaNetX MNXR83019

3. Hexadecanoyl(palmitoyl)-glycerol-3-phosphate O-acyltransferase
   Glycerol 3-phosphate + fa6coa,Iso-C16:0 CoA Isohexadecanoyl-CoA <-> 1-hexadecanoyl-sn-glycerol 3-phosphate + Coenzyme A  (cytoplasm)
   Genes: 520999.6.peg.1467 or (520999.6.peg.2034 and 520999.6.peg.3576)
   MetaNetX MNXR80496

4. phosphoglucosamine mutase, EC 5.4.2.10
   D-Glucosamine 1-phosphate <-> D-Glucosamine 6-phosphate  (cytoplasm)
   Genes: 520999.6.961_3.peg
   MetaNetX MNXR4183

5. Stearoyl-glycerol-3-phosphate O-acyltransferase
   Glycerol 3-phosphate + Stearoyl-CoA (n-C18:0CoA) -> 1-octadecanoyl-sn-glycerol 3-phosphate + Coenzyme A  (cytoplasm)
   Genes: 520999.6.peg.1467 or (520999.6.peg.2034 and 520999.6.peg.3576)
   MetaNetX MNXR92341

6. Tetradecanoyl-CoA(myristoyl)-glycerol-3-phosphate O-acyltransferase
   Glycerol 3-phosphate + Tetradecanoyl-CoA (n-C14:0CoA) <-> 1-tetradecanoyl-sn-glycerol 3-phosphate + Coenzyme A  (cytoplasm)
   Genes: 520999.6.peg.1467 or (520999.6.peg.2034 and 520999.6.peg.3576)
   MetaNetX MNXR28660

7. dTDP-4-amino-4,6-dideoxy-D-glucose acetyltransferase, EC 2.3.1.210
   Acetyl-CoA + dTDP-4-amino-4,6-dideoxy-D-galactose -> Coenzyme A + dTDP-4-acetamido-4,6-dideoxy-D-galactose + proton  (cytoplasm)
   Genes: 520999.6.peg.1132
   MetaNetX MNXR94268

8. DTDP-4-Dehydrorhamnose 3, 5-Epimerase, EC 5.1.3.13
   dTDP-4-dehydro-6-deoxy-alpha-D-glucose(2-) -> dTDP-4-dehydro-6-deoxy-L-mannose(2-)  (cytoplasm)
   MetaNetX MNXR74752

9. myristoyl-lipoteichoic acid synthesis (n=24), linked, N-acetylglucosamine substituted, EC 2.7.8.-
   Myristoyllipoteichoic acid (n=24), linked, unsubstituted + 24 UDP-N-acetyl-alpha-D-glucosamine(2-) <-> 24 proton + Myristoyllipoteichoic acid (n=24), linked, N-acetyl-D-glucosamine + 24 UDP  (cytoplasm)
   Genes: 520999.6.peg.1138
   MetaNetX MNXR67455

10. palmitoyl-lipoteichoic acid synthesis (n=24), linked, N-acetylglucosamine substituted, EC 2.7.8.-
   Palmitoyllipoteichoic acid (n=24), linked, unsubstituted + 24 UDP-N-acetyl-alpha-D-glucosamine(2-) <-> 24 proton + Palmitoyllipoteichoic acid (n=24), linked, N-acetyl-D-glucosamine + 24 UDP  (cytoplasm)
   Genes: 520999.6.peg.1138
   MetaNetX MNXR67454

11. stearoyl-lipoteichoic acid synthesis (n=24), linked, N-acetylglucosamine substituted, EC 2.7.8.-
   Stearoyllipoteichoic acid (n=24), linked, unsubstituted + 24 UDP-N-acetyl-alpha-D-glucosamine(2-) <-> 24 proton + Stearoyllipoteichoic acid (n=24), linked, N-acetyl-D-glucosamine + 24 UDP  (cytoplasm)
   Genes: 520999.6.peg.1138
   MetaNetX MNXR67456

12. anteisopentadecanoyl-lipoteichoic acid synthesis (n=24), linked, N-acetylglucosamine substituted, EC 2.7.8.-
   Anteisopentadecanoyllipoteichoic acid (n=24), linked, unsubstituted + 24 UDP-N-acetyl-alpha-D-glucosamine(2-) <-> Anteisopentadecanoyllipoteichoic acid (n=24), linked, N-acetyl-D-glucosamine + 24 proton + 24 UDP  (cytoplasm)
   Genes: 520999.6.peg.1138
   MetaNetX MNXR67461

13. anteisoheptadecanoyl-lipoteichoic acid synthesis (n=24), linked, N-acetylglucosamine substituted, EC 2.7.8.-
   Anteisoheptadecanoyllipoteichoic acid (n=24), linked, unsubstituted + 24 UDP-N-acetyl-alpha-D-glucosamine(2-) <-> Anteisoheptadecanoyllipoteichoic acid (n=24), linked, N-acetyl-D-glucosamine + 24 proton + 24 UDP  (cytoplasm)
   Genes: 520999.6.peg.1138
   MetaNetX MNXR67458

14. isotetradecanoyl-lipoteichoic acid synthesis (n=24), linked, N-acetylglucosamine substituted, EC 2.7.8.-
   Isotetradecanoyllipoteichoic acid (n=24), linked, unsubstituted + 24 UDP-N-acetyl-alpha-D-glucosamine(2-) <-> 24 proton + Isotetradecanoyllipoteichoic acid (n=24), linked, N-acetyl-D-glucosamine + 24 UDP  (cytoplasm)
   Genes: 520999.6.peg.1138
   MetaNetX MNXR67459

15. isopentadecanoyl-lipoteichoic acid synthesis (n=24), linked, N-acetylglucosamine substituted, EC 2.7.8.-
   Isopentadecanoyllipoteichoic acid (n=24), linked, unsubstituted + 24 UDP-N-acetyl-alpha-D-glucosamine(2-) <-> 24 proton + Isopentadecanoyllipoteichoic acid (n=24), linked, N-acetyl-D-glucosamine + 24 UDP  (cytoplasm)
   Genes: 520999.6.peg.1138
   MetaNetX MNXR67460

16. isohexadecanoyl-lipoteichoic acid synthesis (n=24), linked, N-acetylglucosamine substituted, EC 2.7.8.-
   Isohexadecanoyllipoteichoic acid (n=24), linked, unsubstituted + 24 UDP-N-acetyl-alpha-D-glucosamine(2-) <-> 24 proton + Isohexadecanoyllipoteichoic acid (n=24), linked, N-acetyl-D-glucosamine + 24 UDP  (cytoplasm)
   Genes: 520999.6.peg.1138
   MetaNetX MNXR67462

17. isoheptadecanoyl-lipoteichoic acid synthesis (n=24), linked, N-acetylglucosamine substituted, EC 2.7.8.-
   Isoheptadecanoyllipoteichoic acid (n=24), linked, unsubstituted + 24 UDP-N-acetyl-alpha-D-glucosamine(2-) <-> 24 proton + Isoheptadecanoyllipoteichoic acid (n=24), linked, N-acetyl-D-glucosamine + 24 UDP  (cytoplasm)
   Genes: 520999.6.peg.1138
   MetaNetX MNXR67457

18. UDP-N-acetylenolpyruvoylglucosamine reductase, EC 1.1.1.158
   proton + Nicotinamide adenine dinucleotide phosphate - reduced + UDP-N-acetyl-3-O-(1-carboxyvinyl)-D-glucosamine -> Nicotinamide adenine dinucleotide phosphate + UDP-N-acetylmuramate  (cytoplasm)
   Genes: 520999.6.peg.3223
   MetaNetX MNXR55988

19. UDP-N-acetylmuramoyl-L-alanine synthetase, EC 6.3.2.8
   L-alanine + ATP + UDP-N-acetylmuramate -> ADP + proton + hydrogenphosphate + UDP-N-acetylmuramoyl-L-alanine  (cytoplasm)
   Genes: 520999.6.peg.3535
   MetaNetX MNXR55986

20. UDP-N-acetylmuramoyl-L-alanyl-D-glutamate synthetase, EC 6.3.2.9
   ATP + D-Glutamate + UDP-N-acetylmuramoyl-L-alanine -> ADP + proton + hydrogenphosphate + UDP-N-acetylmuramoyl-L-alanyl-D-glutamate  (cytoplasm)
   Genes: 520999.6.peg.3532
   MetaNetX MNXR5205

21. UDP-N-acetylmuramoyl-L-alanyl-D-glutamyl-meso-2,6-diaminopimelate synthetase, EC 6.3.2.13
   meso-2,6-Diaminoheptanedioate + ATP + UDP-N-acetylmuramoyl-L-alanyl-D-glutamate -> ADP + proton + hydrogenphosphate + UDP-N-acetylmuramoyl-L-alanyl-D-gamma-glutamyl-meso-2,6-diaminopimelate  (cytoplasm)
   Genes: 520999.6.peg.3529
   MetaNetX MNXR5186

22. UDP-N-acetylmuramoyl-L-alanyl-D-glutamyl-meso-2,6-diaminopimeloyl-D-alanyl-D-alanine synthetase, EC 6.3.2.15
   D-Alanyl-D-alanine + ATP + UDP-N-acetylmuramoyl-L-alanyl-D-gamma-glutamyl-meso-2,6-diaminopimelate -> ADP + proton + hydrogenphosphate + UDP-N-acetylmuramoyl-L-alanyl-D-glutamyl-meso-2,6-diaminopimeloyl-D-alanyl-D-alanine  (cytoplasm)
   Genes: 520999.6.peg.3530
   MetaNetX MNXR5251

23. phospho-N-acetylmuramoyl-pentapeptide-transferase (meso-2,6-diaminopimelate), EC 2.7.8.13
   Undecaprenyl phosphate + UDP-N-acetylmuramoyl-L-alanyl-D-glutamyl-meso-2,6-diaminopimeloyl-D-alanyl-D-alanine -> Undecaprenyl-diphospho-N-acetylmuramoyl-L-alanyl-D-glutamyl-meso-2,6-diaminopimeloyl-D-alanyl-D-alanine + UMP  (cytoplasm)
   Genes: 520999.6.peg.3531
   MetaNetX MNXR4101

24. UDP-N-acetylglucosamine-N-acetylmuramyl-(pentapeptide)pyrophosphoryl-undecaprenol N-acetylglucosamine transferase, EC 2.4.1.227
   UDP-N-acetyl-alpha-D-glucosamine(2-) + Undecaprenyl-diphospho-N-acetylmuramoyl-L-alanyl-D-glutamyl-meso-2,6-diaminopimeloyl-D-alanyl-D-alanine -> proton + Undecaprenyl-diphospho-N-acetylmuramoyl-(N-acetylglucosamine)-L-ala-D-glu-meso-2,6-diaminopimeloyl-D-ala-D-ala + UDP  (cytoplasm)
   Genes: 520999.6.peg.3534
   MetaNetX MNXR55985

25. glutamine synthetase (uaagmda), EC 6.3.1.2
   ATP + Ammonium + Undecaprenyl-diphospho-N-acetylmuramoyl-(N-acetylglucosamine)-L-ala-D-glu-meso-2,6-diaminopimeloyl-D-ala-D-ala -> ADP + proton + hydrogenphosphate + Undecaprenyl-diphospho-N-acetylmuramoyl-(N-acetylglucosamine)-L-alanyl-D-glutaminyl-meso-2,6-diaminopimeloyl-D-alanyl-D-alanine  (cytoplasm)
   Genes: 520999.6.peg.2440
   MetaNetX MNXR83021

26. Peptidoglycan subunit synthesis
   Peptidoglycan polymer (n-1 subunits) + proton + Undecaprenyl-diphospho-N-acetylmuramoyl-(N-acetylglucosamine)-L-ala-D-glu-meso-2,6-diaminopimeloyl-D-ala-D-ala -> Peptidoglycan polymer (n subunits) + Carbon dioxide + Undecaprenyl diphosphate  (cytoplasm)
   Genes: 520999.6.peg.2164 or 520999.6.peg.434
   MetaNetX MNXR67415

27. undecaprenyl-diphosphatase, EC 3.6.1.27
   Water + Undecaprenyl diphosphate -> proton + hydrogenphosphate + Undecaprenyl phosphate  (cytoplasm)
   MetaNetX MNXR55989

28. UDP-N-acetylglucosamine:undecaprenylphosphate N-acetylglucosamine -1-phosphate transferase, EC 2.7.8.33
   UDP-N-acetyl-alpha-D-glucosamine(2-) + Undecaprenyl phosphate -> UMP + Undecaprenyl diphospho N-acetyl-glucosamine  (cytoplasm)
   Genes: 520999.6.peg.1138
   MetaNetX MNXR81467

29. phospho-N-acetylmuramoyl-pentapeptide-transferase (gamma-glutamate), EC 2.7.8.13
   UDP-N-acetylmuramoyl-L-alanyl-gamma-D-glutamyl-L-lysyl-D-alanyl-D-alanine + Undecaprenyl phosphate -> Undecaprenyl-diphospho-N-acetylmuramoyl-L-alanyl-gamma-D-glutamyl-L-lysyl-D-alanyl-D-alanine + UMP  (cytoplasm)
   Genes: 520999.6.peg.3531
   MetaNetX MNXR55822

30. UDP-N-acetylglucosamine-N-acetylmuramyl-(pentapeptide)pyrophosphoryl-undecaprenol N-acetylglucosamine transferase, EC 2.4.1.227
   Undecaprenyl-diphospho-N-acetylmuramoyl-L-alanyl-gamma-D-glutamyl-L-lysyl-D-alanyl-D-alanine + UDP-N-acetyl-alpha-D-glucosamine(2-) -> proton + Undecaprenyl-diphospho-N-acetylmuramoyl-(N-acetylglucosamine)-L-alanyl-gamma-D-glutamyl-L-lysyl-D-alanyl-D-alanine + UDP  (cytoplasm)
   Genes: 520999.6.peg.3534
   MetaNetX MNXR55984

31. glutamine synthetase (uaaGgla), EC 6.3.1.2
   ATP + Ammonium + Undecaprenyl-diphospho-N-acetylmuramoyl-(N-acetylglucosamine)-L-alanyl-gamma-D-glutamyl-L-lysyl-D-alanyl-D-alanine -> ADP + proton + hydrogenphosphate + Undecaprenyl-diphospho-N-acetylmuramoyl-(N-acetylglucosamine)-L-alanyl-D-isoglutaminyl-L-lysyl-D-alanyl-D-alanine  (cytoplasm)
   Genes: 520999.6.peg.2440
   MetaNetX MNXR83020

32. Undecaprenyl diphosphate synthase, EC 2.5.1.31
   Farnesyl diphosphate + 8 Isopentenyl diphosphate -> 8 Diphosphate + Undecaprenyl diphosphate  (cytoplasm)
   MetaNetX MNXR55990

33. URFGTT, EC 2.1.1.-
   2-Octaprenyl-6-methoxy-1,4-benzoquinone + S-Adenosyl-L-methionine -> 2-Octaprenyl-3-methyl-6-methoxy-1,4-benzoquinone + S-Adenosyl-L-homocysteine + proton  (cytoplasm)
   Genes: 520999.6.1258_13.peg
   MetaNetX MNXR56039

Genes: 520999.6.peg.1138, 520999.6.3423_5_4.peg, 520999.6.peg.2440, 520999.6.peg.1467, 520999.6.peg.2034, 520999.6.peg.3576, 520999.6.peg.3531, 520999.6.peg.2164, 520999.6.peg.434, 520999.6.961_3.peg, 520999.6.peg.1132, 520999.6.peg.3529, 520999.6.peg.3534, 520999.6.peg.3532, 520999.6.peg.3535, 520999.6.peg.3223, 520999.6.peg.3530, 520999.6.1258_13.peg

Subsystem: Cell wall biosynthesis